L_lactis_NZ9000 (DriesClose/Validation-PaRMMoSaHN): mevalonate pathway II (archaea)
Organism: an organism or community that the file does not name
8 reactions and 5 genes.

1. Acetyl-CoA:acetyl-CoA C-acetyltransferase, EC 2.3.1.16, 2.3.1.9
   2 Acetyl-CoA ⇌ CoA + Acetoacetyl-CoA  (cytosol)
   Genes: KDHFCO_04870

2. acetyl-CoA:acetoacetyl-CoA C-acetyltransferase (thioester-hydrolysing, carboxymethyl-forming), EC 2.3.3.10, 4.1.3.5
   H2O + Acetyl-CoA + Acetoacetyl-CoA → H+ + CoA + HMG-CoA  (cytosol)
   Genes: KDHFCO_04865

3. (R)-Mevalonate:NADP+ oxidoreductase (CoA acylating), EC 1.1.1.34
   2 H+ + 2 NADPH + HMG-CoA → 2 NADP + CoA + Mevalonic acid  (cytosol)
   Genes: KDHFCO_04875

4. ATP:(R)-mevalonate 5-phosphotransferase, EC 2.7.1.36
   ATP + Mevalonic acid → H+ + ADP + 5-phosphomevalonate  (cytosol)
   Genes: KDHFCO_02220

5. butanoyl-CoA:acetyl-CoA C-butanoyltransferase, EC 2.3.1.9, 2.3.1.16
   Acetyl-CoA + Butyryl-CoA ⇌ CoA + 3-Oxohexanoyl-CoA  (cytosol)
   Genes: KDHFCO_04870

6. Isopentenyl phosphate isomerase, EC 5.3.3.2
   Isopentenyl phosphate ⇌ DMAP  (cytosol)
   Genes: KDHFCO_02235

7. isopentenyl phosphate kinase, EC 2.7.4.26
   H+ + ATP + Isopentenyl phosphate ⇌ ADP + Isopentenyldiphosphate  (cytosol)

8. Isopentenyl-diphosphate delta3-delta2-isomerase, EC 5.3.3.2
   Isopentenyldiphosphate ⇌ DMAPP  (cytosol)
   Genes: KDHFCO_02235

Genes: KDHFCO_04870, KDHFCO_02235, KDHFCO_04865, KDHFCO_04875, KDHFCO_02220